A KEGG organism pathway
Organism: Streptococcus sp. KHUD_013
The steps and any description are KEGG's general ones. This genome's genes are matched to them by orthology.
Only part of this genome's gene assignments is listed here.

## Reactions
- Malonyl-[acp] methyl ester => 3-Ketoglutaryl-[acp] methyl ester. Malonyl-[acp] methyl ester + Malonyl-[acyl-carrier protein] <=> 3-Ketoglutaryl-[acp] methyl ester + CO2 + Acyl-carrier protein (R10115, EC 2.3.1.179). Catalysed by 3-oxoacyl-[acyl-carrier-protein] synthase II: fabF (ACOXXR_07700).
- Glutaryl-[acp] methyl ester => 3-Ketopimeloyl-[acp] methyl ester. Glutaryl-[acp] methyl ester + Malonyl-[acyl-carrier protein] <=> 3-Ketopimeloyl-[acp] methyl ester + CO2 + Acyl-carrier protein (R10119, EC 2.3.1.179). Catalysed by 3-oxoacyl-[acyl-carrier-protein] synthase II: fabF.

The pathway described above: Biotin metabolism - Streptococcus sp. KHUD_013
KEGG pathway stkk00780
Class: Metabolism > Metabolism of cofactors and vitamins
